Glutathione metabolism in Acinetobacter baumannii ABNIH15
Subsystem of AGORA2 Acinetobacter baumannii ABNIH15, a genome-scale metabolic model of Acinetobacter baumannii ABNIH15, version 2.01. It holds 7 reactions and 10 genes.

1. (5-Glutamyl)-peptide:amino-acid 5-glutamyltransferase, EC 2.3.2.2
   L-3-Cyanoalanine + L-glutamate + H+ ⇌ gamma-Glutamyl-beta-cyanoalanine + H2O  (cytosol)
   Genes: ABNIH15_RS33325
   MetaNetX MNXR74185

2. (5-Glutamyl)-peptide:amino-acid 5-glutamyltransferase, EC 2.3.2.2
   L-3-Cyanoalanine + L-glutamate + 2 H+ → gamma-Glutamyl-3-aminopropiononitrile + CO2 + H2O  (cytosol)
   Genes: ABNIH15_RS33325
   MetaNetX MNXR79647

3. Alanyl Aminopeptidase (Cys-Gly), EC 3.4.11.1, 3.4.11.2, 3.4.11.23, 3.4.13.-, 3.4.13.18
   L-cysteinylglycine + H2O → L-cysteine + Glycine  (cytosol)
   Genes: (ABNIH15_RS35730 or ABNIH15_RS31845) or ABNIH15_RS25790 or (ABNIH15_RS31520 or ABNIH15_RS30815) or ABNIH15_RS25015
   Rhea 28786; KEGG R00899; MetaNetX MNXR95828

4. Gamma-Glutamylcysteine Synthetase, EC 6.3.2.2
   ATP + L-cysteine + L-glutamate → ADP + gamma-L-Glutamyl-L-cysteine + H+ + phosphate  (cytosol)
   Genes: ABNIH15_RS26340
   Rhea 13288; KEGG R00894; MetaNetX MNXR100074

5. Glutathione Synthetase, EC 6.3.2.3
   ATP + gamma-L-Glutamyl-L-cysteine + Glycine → ADP + Reduced glutathione + H+ + phosphate  (cytosol)
   Genes: ABNIH15_RS23405
   Rhea 13560; KEGG R00497; MetaNetX MNXR100450

6. Glutathione Peroxidase, EC 1.11.1.9
   2 Reduced glutathione + Hydrogen peroxide → Oxidized glutathione + 2 H2O  (cytosol)
   Genes: ABNIH15_RS32280
   MetaNetX MNXR2828

7. Gamma-glutamyltransferase, EC 2.3.2.2
   L-cysteinylglycine + L-glutamate → Reduced glutathione + H2O  (cytosol)
   Genes: ABNIH15_RS33325
   MetaNetX MNXR31648

Genes: ABNIH15_RS33325, ABNIH15_RS35730, ABNIH15_RS31845, ABNIH15_RS25790, ABNIH15_RS31520, ABNIH15_RS30815, ABNIH15_RS25015, ABNIH15_RS26340, ABNIH15_RS32280, ABNIH15_RS23405